One subsystem of Path2Models BMID000000140711, a genome-scale metabolic model of Salmonella typhimurium (strain SL1344): 19 reactions and 15 genes.
The model assigns no subsystems; reactions are grouped by the KEGG pathway of their KEGG reaction, so a group may be only a fragment of its pathway. Arrows are two-way because the pipeline did not curate directions.

1. Acetyl-CoA:acetyl-CoA C-acetyltransferase, EC 2.3.1.16, 2.3.1.9
   CoA + acetoacetyl-CoA(4-) ⇌ 2 acetyl-CoA(4-)  (intracellular)
   Genes: SL1344_2997

2. acetyl-CoA:propanoyl-CoA 2-C-acetyltransferase, EC 2.3.1.16, 2.3.1.9
   CoA + 2-methylacetoacetyl-CoA(4-) ⇌ acetyl-CoA(4-) + propionyl-CoA(4-)  (intracellular)
   Genes: SL1344_2358

3. (S)-Methylmalonate semialdehyde:NAD+ oxidoreductase (CoA-propanoylating), EC 1.2.1.27
   CoA + NAD(+) + (S)-methylmalonate semialdehyde ⇌ NADH(2-) + CO(2) + propionyl-CoA(4-)  (intracellular)
   Genes: SL1344_4354

4. R07603, EC 1.2.4.4
   2 H(+) + (S)-3-methyl-2-oxovalerate + Thiamine diphosphate ⇌ CO(2) + 2-Methyl-1-hydroxybutyl-TPP  (intracellular)
   Genes: SL1344_0154

5. R07604, EC 1.2.4.4
   H(+) + [Dihydrolipoyllysine-residue (2-methylpropanoyl)transferase] S-(2-methylbutanoyl)dihydrolipoyllysine + Thiamine diphosphate ⇌ 2-Methyl-1-hydroxybutyl-TPP + Enzyme N6-(lipoyl)lysine  (intracellular)
   Genes: SL1344_0154

6. enzyme N6-(dihydrolipoyl)lysine:NAD+ oxidoreductase, EC 1.8.1.4
   H(+) + NADH(2-) + Enzyme N6-(lipoyl)lysine ⇌ dihydrolipoylprotein + NAD(+)  (intracellular)
   Genes: SL1344_0154 or SL1344_0718 or SL1344_0719 or SL1344_0152 or SL1344_0153

7. (S)-2-methylbutanoyl-CoA:enzyme N6-(dihydrolipoyl)lysine S-(2-methylbutanoyl)transferase, EC 2.3.1.168
   dihydrolipoylprotein + 2-methylbutanoyl-CoA ⇌ CoA + [Dihydrolipoyllysine-residue (2-methylpropanoyl)transferase] S-(2-methylbutanoyl)dihydrolipoyllysine  (intracellular)
   Genes: SL1344_0154

8. 3-Hydroxy-2-methylpropanoate:NAD+ oxidoreductase, EC 1.1.1.31, 1.1.1.35
   3-hydroxy-2-isobutyrate + NAD(+) ⇌ H(+) + NADH(2-) + (S)-methylmalonate semialdehyde  (intracellular)
   Genes: SL1344_2357 or SL1344_3936

9. L-3-amino-isobutanoate:2-oxoglutarate aminotransferase, EC 2.6.1.22
   2-oxoglutarate + (S)-3-aminoisobutyric acid zwitterion ⇌ L-glutamate + (S)-methylmalonate semialdehyde  (intracellular)
   Genes: SL1344_2776

10. L-Valine:2-oxoglutarate aminotransferase, EC 2.6.1.42, 2.6.1.6
   3-methyl-2-oxobutanoate + L-glutamate ⇌ L-valine zwitterion + 2-oxoglutarate  (intracellular)
   Genes: SL1344_3863 or SL1344_2300 or SL1344_3630 or MetaCyc_GH9O_4838_MONOMER

11. L-Isoleucine:2-oxoglutarate aminotransferase, EC 2.6.1.42, 2.6.1.67
   2-oxoglutarate + L-isoleucine zwitterion ⇌ (S)-3-methyl-2-oxovalerate + L-glutamate  (intracellular)
   Genes: SL1344_3863 or MetaCyc_GH9O_4838_MONOMER

12. L-Isoleucine:oxygen oxidoreductase (deaminating), EC 1.4.3.2
   H2O + L-isoleucine zwitterion + dioxygen ⇌ NH4(+) + hydrogen peroxide + (S)-3-methyl-2-oxovalerate  (intracellular)
   Genes: SL1344_3863

13. L-leucine:NAD+ oxidoreductase (deaminating), EC 1.4.1.9
   H(+) + NADH(2-) + NH4(+) + 4-methyl-2-oxopentanoate ⇌ L-leucine zwitterion + H2O + NAD(+)  (intracellular)
   Genes: SL1344_3863

14. L-Leucine:2-oxoglutarate aminotransferase, EC 2.6.1.42, 2.6.1.6, 2.6.1.67
   4-methyl-2-oxopentanoate + L-glutamate ⇌ L-leucine zwitterion + 2-oxoglutarate  (intracellular)
   Genes: SL1344_3863 or MetaCyc_GH9O_4838_MONOMER

15. (2S,3S)-3-hydroxy-2-methylbutanoyl-CoA:NAD+ oxidoreductase, EC 1.1.1.178, 1.1.1.35
   H(+) + NADH(2-) + 2-methylacetoacetyl-CoA(4-) ⇌ (2S,3S)-3-hydroxy-2-methylbutanoyl-CoA(4-) + NAD(+)  (intracellular)
   Genes: SL1344_2357 or SL1344_3936

16. (2S,3S)-3-Hydroxy-2-methylbutanoyl-CoA hydro-liase, EC 4.2.1.17
   H2O + 2-methylbut-2-enoyl-CoA ⇌ (2S,3S)-3-hydroxy-2-methylbutanoyl-CoA(4-)  (intracellular)
   Genes: SL1344_2357 or SL1344_3936

17. L-Valine:NAD+ oxidoreductase(deaminating), EC 1.4.1.23, 1.4.1.9
   H(+) + NADH(2-) + NH4(+) + 3-methyl-2-oxobutanoate ⇌ L-valine zwitterion + H2O + NAD(+)  (intracellular)
   Genes: SL1344_2300 or SL1344_3630 or SL1344_3863

18. 3-Hydroxyisopentyl-CoA hydro-lyase, EC 4.2.1.17
   H2O + 3-methylbut-2-enoyl-CoA ⇌ 3-hydroxyisovaleryl-CoA  (intracellular)
   Genes: SL1344_2357 or SL1344_3936

19. (S)-3-Hydroxyisobutyryl-CoA hydro-lyase, EC 4.2.1.17
   H2O + methacrylyl-CoA ⇌ (S)-3-hydroxyisobutyryl-CoA  (intracellular)
   Genes: SL1344_2357 or SL1344_3936

Genes: SL1344_0154, SL1344_0718, SL1344_0719, SL1344_0152, SL1344_0153, SL1344_2997, SL1344_2357, SL1344_3936, SL1344_3863, SL1344_2300, SL1344_3630, MetaCyc_GH9O_4838_MONOMER, SL1344_2358, SL1344_4354, SL1344_2776

Subsystem: Valine, leucine and isoleucine degradation